Path2Models BMID000000140733: Xylene degradation
Organism: Helicobacter pylori (strain ATCC 700392 / 26695)
1 reaction and 1 gene.
The model assigns no subsystems; reactions are grouped by the KEGG pathway of their KEGG reaction, so a group may be only a fragment of its pathway. Arrows are two-way because the pipeline did not curate directions.

- 2-Hydroxy-5-methyl-cis,cis-muconate <-> 5-methyl-2-oxo-3-hexene-1,6-dioate in the intracellular. 2-Hydroxy-5-methyl-cis,cis-muconate 2-Oxo-5-methyl-cis-muconate isomerase (EC 5.3.2.-), encoded by HP0924.